ecModel (SysBioChalmers/EnzymeConstrained_humanModels): Fatty acid oxidation (part 1 of 7)
Organism: Homo sapiens
1025 reactions and 57 genes.

reaction | equation | compartment | EC | gene rule | PMID
IVCOAACBP: Transport of Isovaleryl Coenzyme A from Mitochondria into Cytosol | isovaleryl-CoA [mitochondria] -> isovaleryl-CoA [cytosol] | several | - | DBI | -
arm_C50CPT1: Production of Isovalerylcarnitine (arm) | L-carnitine + isovaleryl-CoA -> pmet_C50CPT1 | cytosol | - | CPT1A or CPT1C or CPT1B | -
C50CPT1No1: Production of Isovalerylcarnitine (No1) | 0.0057438 prot_P50416 [extracellular] + pmet_C50CPT1 [cytosol] -> CoA [cytosol] + Isovaleryl Carnitine [cytosol] | several | - | CPT1A | -
arm_C50CPT1_REV: Production of Isovalerylcarnitine (reversible) (arm) | CoA + Isovaleryl Carnitine -> pmet_C50CPT1_REV | cytosol | - | CPT1A or CPT1C or CPT1B | -
C50CPT1_REVNo1: Production of Isovalerylcarnitine (reversible) (No1) | 0.0057438 prot_P50416 [extracellular] + pmet_C50CPT1_REV [cytosol] -> L-carnitine [cytosol] + isovaleryl-CoA [cytosol] | several | - | CPT1A | -
arm_C161CPT12: Carnitine O-Palmitoyltransferase (arm) | L-carnitine + (2E)-hexadecenoyl-CoA -> pmet_C161CPT12 | cytosol | - | CPT1A or CPT1C or CPT1B | -
C161CPT12No1: Carnitine O-Palmitoyltransferase (No1) | 0.0057438 prot_P50416 [extracellular] + pmet_C161CPT12 [cytosol] -> CoA [cytosol] + hexadecenoylcarnitine(9) [cytosol] | several | - | CPT1A | -
C161CRN2t: C161 Transport into the Mitochondria | hexadecenoylcarnitine(9) [cytosol] -> hexadecenoylcarnitine(9) [mitochondria] | several | 2.3.1.21 | SLC25A20 | -
C161CRN2t_REV: C161 Transport into the Mitochondria (reversible) | hexadecenoylcarnitine(9) [mitochondria] -> hexadecenoylcarnitine(9) [cytosol] | several | 2.3.1.21 | SLC25A20 | -
arm_C161CPT12_REV: Carnitine O-Palmitoyltransferase (reversible) (arm) | CoA + hexadecenoylcarnitine(9) -> pmet_C161CPT12_REV | cytosol | - | CPT1A or CPT1C or CPT1B | -
C161CPT12_REVNo1: Carnitine O-Palmitoyltransferase (reversible) (No1) | 0.0057438 prot_P50416 [extracellular] + pmet_C161CPT12_REV [cytosol] -> L-carnitine [cytosol] + (2E)-hexadecenoyl-CoA [cytosol] | several | - | CPT1A | -
arm_C181CPT1: Transport of Octadecenoyl Coenzyme A into Mitochondrial Matrix (arm) | L-carnitine + oleoyl-CoA -> pmet_C181CPT1 | cytosol | - | CPT1A or CPT1C or CPT1B | -
C181CPT1No1: Transport of Octadecenoyl Coenzyme A into Mitochondrial Matrix (No1) | 0.0057438 prot_P50416 [extracellular] + pmet_C181CPT1 [cytosol] -> CoA [cytosol] + octadecenoylcarnitine(5) [cytosol] | several | - | CPT1A | -
C181CRNt: C181 Transport into the Mitochondria | octadecenoylcarnitine(5) [cytosol] -> octadecenoylcarnitine(5) [mitochondria] | several | 2.3.1.21 | SLC25A20 | -
C181CRNt_REV: C181 Transport into the Mitochondria (reversible) | octadecenoylcarnitine(5) [mitochondria] -> octadecenoylcarnitine(5) [cytosol] | several | 2.3.1.21 | SLC25A20 | -
arm_C181CPT1_REV: Transport of Octadecenoyl Coenzyme A into Mitochondrial Matrix (reversible) (arm) | CoA + octadecenoylcarnitine(5) -> pmet_C181CPT1_REV | cytosol | - | CPT1A or CPT1C or CPT1B | -
C181CPT1_REVNo1: Transport of Octadecenoyl Coenzyme A into Mitochondrial Matrix (reversible) (No1) | 0.0057438 prot_P50416 [extracellular] + pmet_C181CPT1_REV [cytosol] -> L-carnitine [cytosol] + oleoyl-CoA [cytosol] | several | - | CPT1A | -
arm_ELAIDCPT1: Carnitine O-Palmitoyltransferase (arm) | (2E)-octadecenoyl-CoA + L-carnitine -> pmet_ELAIDCPT1 | cytosol | - | CPT1A or CPT1C or CPT1B | -
ELAIDCPT1No1: Carnitine O-Palmitoyltransferase (No1) | 0.0057438 prot_P50416 [extracellular] + pmet_ELAIDCPT1 [cytosol] -> (9E)-octadecenoylcarnitine [cytosol] + CoA [cytosol] | several | - | CPT1A | -
ELAIDCRNt: Transport of (9E)-Octadecenoylcarnitine, Mitochondrial | (9E)-octadecenoylcarnitine [cytosol] -> (9E)-octadecenoylcarnitine [mitochondria] | several | 2.3.1.21 | SLC25A20 | -
ELAIDCRNt_REV: Transport of (9E)-Octadecenoylcarnitine, Mitochondrial (reversible) | (9E)-octadecenoylcarnitine [mitochondria] -> (9E)-octadecenoylcarnitine [cytosol] | several | 2.3.1.21 | SLC25A20 | -
arm_ELAIDCPT1_REV: Carnitine O-Palmitoyltransferase (reversible) (arm) | (9E)-octadecenoylcarnitine + CoA -> pmet_ELAIDCPT1_REV | cytosol | - | CPT1A or CPT1C or CPT1B | -
ELAIDCPT1_REVNo1: Carnitine O-Palmitoyltransferase (reversible) (No1) | 0.0057438 prot_P50416 [extracellular] + pmet_ELAIDCPT1_REV [cytosol] -> (2E)-octadecenoyl-CoA [cytosol] + L-carnitine [cytosol] | several | - | CPT1A | -
FACOAL1813_REVNo1: Fatty-Acid- Coenzyme A Ligase (reversible) (No1) | (2E)-octadecenoyl-CoA [cytosol] + AMP [cytosol] + PPi [cytosol] + 0.00023148 prot_P33121 [extracellular] -> ATP [cytosol] + CoA [cytosol] + elaidate [cytosol] | several | - | ACSL1 | -
FACOAL1813No1: Fatty-Acid- Coenzyme A Ligase (No1) | ATP [cytosol] + CoA [cytosol] + elaidate [cytosol] + 0.0095785 prot_P33121 [extracellular] -> (2E)-octadecenoyl-CoA [cytosol] + AMP [cytosol] + PPi [cytosol] | several | - | ACSL1 | -
arm_LNLNCACPT1: Carnitine O-Palmitoyltransferase (arm) | L-carnitine + linolenoyl-CoA -> pmet_LNLNCACPT1 | cytosol | - | CPT1A or CPT1C or CPT1B | -
LNLNCACPT1No1: Carnitine O-Palmitoyltransferase (No1) | 0.0057438 prot_P50416 [extracellular] + pmet_LNLNCACPT1 [cytosol] -> CoA [cytosol] + Alpha-Linolenyl Carnitine [cytosol] | several | - | CPT1A | -
LNLNCACRNt: Transport into the Mitochondria (Carnitine) | Alpha-Linolenyl Carnitine [cytosol] -> Alpha-Linolenyl Carnitine [mitochondria] | several | - | SLC25A20 | -
LNLNCACRNt_REV: Transport into the Mitochondria (Carnitine) (reversible) | Alpha-Linolenyl Carnitine [mitochondria] -> Alpha-Linolenyl Carnitine [cytosol] | several | - | SLC25A20 | -
arm_LNLNCACPT1_REV: Carnitine O-Palmitoyltransferase (reversible) (arm) | CoA + Alpha-Linolenyl Carnitine -> pmet_LNLNCACPT1_REV | cytosol | - | CPT1A or CPT1C or CPT1B | -
LNLNCACPT1_REVNo1: Carnitine O-Palmitoyltransferase (reversible) (No1) | 0.0057438 prot_P50416 [extracellular] + pmet_LNLNCACPT1_REV [cytosol] -> L-carnitine [cytosol] + linolenoyl-CoA [cytosol] | several | - | CPT1A | -
arm_RTOTAL2CRNCPT1: Carnitine Fatty-Acyl Transferase (arm) | L-carnitine + R Total 2 Coenzyme A -> pmet_RTOTAL2CRNCPT1 | cytosol | - | CPT1A or CPT1C or CPT1B | -
RTOTAL2CRNCPT1No1: Carnitine Fatty-Acyl Transferase (No1) | 0.0057438 prot_P50416 [extracellular] + pmet_RTOTAL2CRNCPT1 [cytosol] -> CoA [cytosol] + R Total 2 Carnitine [cytosol] | several | - | CPT1A | -
RTOTAL2CRNt: R Group Transport into the Mitochondria | R Total 2 Carnitine [cytosol] -> R Total 2 Carnitine [mitochondria] | several | 1.7.14.1 | SLC25A20 | -
RTOTAL2CRNt_REV: R Group Transport into the Mitochondria (reversible) | R Total 2 Carnitine [mitochondria] -> R Total 2 Carnitine [cytosol] | several | 1.7.14.1 | SLC25A20 | -
arm_RTOTAL2CRNCPT1_REV: Carnitine Fatty-Acyl Transferase (reversible) (arm) | CoA + R Total 2 Carnitine -> pmet_RTOTAL2CRNCPT1_REV | cytosol | - | CPT1A or CPT1C or CPT1B | -
RTOTAL2CRNCPT1_REVNo1: Carnitine Fatty-Acyl Transferase (reversible) (No1) | 0.0057438 prot_P50416 [extracellular] + pmet_RTOTAL2CRNCPT1_REV [cytosol] -> L-carnitine [cytosol] + R Total 2 Coenzyme A [cytosol] | several | - | CPT1A | -
arm_RTOTAL3CRNCPT1: Carnitine Fatty-Acyl Transferase (arm) | L-carnitine + R Total 3 Coenzyme A -> pmet_RTOTAL3CRNCPT1 | cytosol | - | CPT1A or CPT1C or CPT1B | -
RTOTAL3CRNCPT1No1: Carnitine Fatty-Acyl Transferase (No1) | 0.0057438 prot_P50416 [extracellular] + pmet_RTOTAL3CRNCPT1 [cytosol] -> CoA [cytosol] + R Total 3 Carnitine [cytosol] | several | - | CPT1A | -
RTOTAL3CRNt: R Group Transport into the Mitochondria | R Total 3 Carnitine [cytosol] -> R Total 3 Carnitine [mitochondria] | several | 5.3.1.6 | SLC25A20 | -
RTOTAL3CRNt_REV: R Group Transport into the Mitochondria (reversible) | R Total 3 Carnitine [mitochondria] -> R Total 3 Carnitine [cytosol] | several | 5.3.1.6 | SLC25A20 | -
arm_RTOTAL3CRNCPT1_REV: Carnitine Fatty-Acyl Transferase (reversible) (arm) | CoA + R Total 3 Carnitine -> pmet_RTOTAL3CRNCPT1_REV | cytosol | - | CPT1A or CPT1C or CPT1B | -
RTOTAL3CRNCPT1_REVNo1: Carnitine Fatty-Acyl Transferase (reversible) (No1) | 0.0057438 prot_P50416 [extracellular] + pmet_RTOTAL3CRNCPT1_REV [cytosol] -> L-carnitine [cytosol] + R Total 3 Coenzyme A [cytosol] | several | - | CPT1A | -
arm_RTOTALCRNCPT1: Carnitine Fatty-Acyl Transferase (arm) | L-carnitine + R Total Coenzyme A -> pmet_RTOTALCRNCPT1 | cytosol | - | CPT1A or CPT1C or CPT1B | -
RTOTALCRNCPT1No1: Carnitine Fatty-Acyl Transferase (No1) | 0.0057438 prot_P50416 [extracellular] + pmet_RTOTALCRNCPT1 [cytosol] -> CoA [cytosol] + R Total Carnitine [cytosol] | several | - | CPT1A | -
RTOTALCRNt: R Group Transport into the Mitochondria | R Total Carnitine [cytosol] -> R Total Carnitine [mitochondria] | several | - | SLC25A20 | -
RTOTALCRNt_REV: R Group Transport into the Mitochondria (reversible) | R Total Carnitine [mitochondria] -> R Total Carnitine [cytosol] | several | - | SLC25A20 | -
arm_RTOTALCRNCPT1_REV: Carnitine Fatty-Acyl Transferase (reversible) (arm) | CoA + R Total Carnitine -> pmet_RTOTALCRNCPT1_REV | cytosol | - | CPT1A or CPT1C or CPT1B | -
RTOTALCRNCPT1_REVNo1: Carnitine Fatty-Acyl Transferase (reversible) (No1) | 0.0057438 prot_P50416 [extracellular] + pmet_RTOTALCRNCPT1_REV [cytosol] -> L-carnitine [cytosol] + R Total Coenzyme A [cytosol] | several | - | CPT1A | -
arm_C100CPT1: Production of Decanoylcarnitine (arm) | decanoyl-CoA + L-carnitine -> pmet_C100CPT1 | cytosol | - | CPT1A or CPT1C or CPT1B | -
C100CPT1No1: Production of Decanoylcarnitine (No1) | 0.0057438 prot_P50416 [extracellular] + pmet_C100CPT1 [cytosol] -> CoA [cytosol] + Decanoyl Carnitine [cytosol] | several | - | CPT1A | -
arm_C100CPT1_REV: Production of Decanoylcarnitine (reversible) (arm) | CoA + Decanoyl Carnitine -> pmet_C100CPT1_REV | cytosol | - | CPT1A or CPT1C or CPT1B | -
C100CPT1_REVNo1: Production of Decanoylcarnitine (reversible) (No1) | 0.0057438 prot_P50416 [extracellular] + pmet_C100CPT1_REV [cytosol] -> decanoyl-CoA [cytosol] + L-carnitine [cytosol] | several | - | CPT1A | -
arm_C10DCc: Production of Sebacoylcarnitine (arm) | L-carnitine + Sebacoyl Coenzyme A -> pmet_C10DCc | cytosol | - | CPT1A or CPT1C or CPT1B | -
C10DCcNo1: Production of Sebacoylcarnitine (No1) | 0.0057438 prot_P50416 [extracellular] + pmet_C10DCc [cytosol] -> CoA [cytosol] + Sebacoyl Carnitine [cytosol] | several | - | CPT1A | -
C10DCCACT_REV: Transport of Sebacoyl Carnitine into Cytosol (reversible) | Sebacoyl Carnitine [cytosol] -> Sebacoyl Carnitine [peroxisome] | several | - | SLC25A20 | -
C10DCCACT: Transport of Sebacoyl Carnitine into Cytosol | Sebacoyl Carnitine [peroxisome] -> Sebacoyl Carnitine [cytosol] | several | - | SLC25A20 | -
arm_C10DCc_REV: Production of Sebacoylcarnitine (reversible) (arm) | CoA + Sebacoyl Carnitine -> pmet_C10DCc_REV | cytosol | - | CPT1A or CPT1C or CPT1B | -
C10DCc_REVNo1: Production of Sebacoylcarnitine (reversible) (No1) | 0.0057438 prot_P50416 [extracellular] + pmet_C10DCc_REV [cytosol] -> L-carnitine [cytosol] + Sebacoyl Coenzyme A [cytosol] | several | - | CPT1A | -
arm_C10OHc: Production of 3-Ohdecanoylcarnitinec (arm) | L-carnitine + (S)-hydroxydecanoyl-CoA -> pmet_C10OHc | cytosol | - | CPT1A or CPT1C or CPT1B | -
C10OHcNo1: Production of 3-Ohdecanoylcarnitinec (No1) | 0.0057438 prot_P50416 [extracellular] + pmet_C10OHc [cytosol] -> CoA [cytosol] + 3-Hydroxydecanoylcarnitine [cytosol] | several | - | CPT1A | -
arm_C10OHc_REV: Production of 3-Ohdecanoylcarnitinec (reversible) (arm) | CoA + 3-Hydroxydecanoylcarnitine -> pmet_C10OHc_REV | cytosol | - | CPT1A or CPT1C or CPT1B | -
C10OHc_REVNo1: Production of 3-Ohdecanoylcarnitinec (reversible) (No1) | 0.0057438 prot_P50416 [extracellular] + pmet_C10OHc_REV [cytosol] -> L-carnitine [cytosol] + (S)-hydroxydecanoyl-CoA [cytosol] | several | - | CPT1A | -
HDCACBP_REV: Transport of (S)-3-Hydroxydecanoyl Coenzyme A from Mitochondria into the Cytosol (reversible) | (S)-hydroxydecanoyl-CoA [cytosol] -> (S)-hydroxydecanoyl-CoA [mitochondria] | several | - | DBI | -
HDCACBP: Transport of (S)-3-Hydroxydecanoyl Coenzyme A from Mitochondria into the Cytosol | (S)-hydroxydecanoyl-CoA [mitochondria] -> (S)-hydroxydecanoyl-CoA [cytosol] | several | - | DBI | -
arm_C120CPT1: Production of Dodecanoylcarnitine (arm) | lauroyl-CoA + L-carnitine -> pmet_C120CPT1 | cytosol | - | CPT1A or CPT1C or CPT1B | -
C120CPT1No1: Production of Dodecanoylcarnitine (No1) | 0.0057438 prot_P50416 [extracellular] + pmet_C120CPT1 [cytosol] -> CoA [cytosol] + Lauroyl Carnitine [cytosol] | several | - | CPT1A | -
arm_C120CPT1_REV: Production of Dodecanoylcarnitine (reversible) (arm) | CoA + Lauroyl Carnitine -> pmet_C120CPT1_REV | cytosol | - | CPT1A or CPT1C or CPT1B | -
C120CPT1_REVNo1: Production of Dodecanoylcarnitine (reversible) (No1) | 0.0057438 prot_P50416 [extracellular] + pmet_C120CPT1_REV [cytosol] -> lauroyl-CoA [cytosol] + L-carnitine [cytosol] | several | - | CPT1A | -
arm_C12OHc: Production of 3-Ohdodecanoylcarnitinec (arm) | L-carnitine + (S)-3-hydroxydodecanoyl-CoA -> pmet_C12OHc | cytosol | - | CPT1A or CPT1C or CPT1B | -
C12OHcNo1: Production of 3-Ohdodecanoylcarnitinec (No1) | 0.0057438 prot_P50416 [extracellular] + pmet_C12OHc [cytosol] -> CoA [cytosol] + 3-Hydroxydodecanoylcarnitine [cytosol] | several | - | CPT1A | -
arm_C12OHc_REV: Production of 3-Ohdodecanoylcarnitinec (reversible) (arm) | CoA + 3-Hydroxydodecanoylcarnitine -> pmet_C12OHc_REV | cytosol | - | CPT1A or CPT1C or CPT1B | -
C12OHc_REVNo1: Production of 3-Ohdodecanoylcarnitinec (reversible) (No1) | 0.0057438 prot_P50416 [extracellular] + pmet_C12OHc_REV [cytosol] -> L-carnitine [cytosol] + (S)-3-hydroxydodecanoyl-CoA [cytosol] | several | - | CPT1A | -
HDDACBP_REV: Transport of (S)-3-Hydroxydodecanoyl Coenzyme A from Mitochondria into the Cytosol (reversible) | (S)-3-hydroxydodecanoyl-CoA [cytosol] -> (S)-3-hydroxydodecanoyl-CoA [mitochondria] | several | - | DBI | -
HDDACBP: Transport of (S)-3-Hydroxydodecanoyl Coenzyme A from Mitochondria into the Cytosol | (S)-3-hydroxydodecanoyl-CoA [mitochondria] -> (S)-3-hydroxydodecanoyl-CoA [cytosol] | several | - | DBI | -
arm_C140CPT1: Production of Myristoylcarnitine (arm) | L-carnitine + myristoyl-CoA -> pmet_C140CPT1 | cytosol | - | CPT1A or CPT1C or CPT1B | -
C140CPT1No1: Production of Myristoylcarnitine (No1) | 0.0057438 prot_P50416 [extracellular] + pmet_C140CPT1 [cytosol] -> CoA [cytosol] + tetradecenoylcarnitine(5) [cytosol] | several | - | CPT1A | -
TTDCRNt: Transport into the Mitochondria (Carnitine) | tetradecenoylcarnitine(5) [cytosol] -> tetradecenoylcarnitine(5) [mitochondria] | several | 2.7.1.28 | SLC25A20 | -
TTDCRNt_REV: Transport into the Mitochondria (Carnitine) (reversible) | tetradecenoylcarnitine(5) [mitochondria] -> tetradecenoylcarnitine(5) [cytosol] | several | 2.7.1.28 | SLC25A20 | -
arm_C140CPT1_REV: Production of Myristoylcarnitine (reversible) (arm) | CoA + tetradecenoylcarnitine(5) -> pmet_C140CPT1_REV | cytosol | - | CPT1A or CPT1C or CPT1B | -
C140CPT1_REVNo1: Production of Myristoylcarnitine (reversible) (No1) | 0.0057438 prot_P50416 [extracellular] + pmet_C140CPT1_REV [cytosol] -> L-carnitine [cytosol] + myristoyl-CoA [cytosol] | several | - | CPT1A | -
arm_C141OHc: Production of 3-Hydroxytetradecenoyl Carnitine (arm) | L-carnitine + 3-Hydroxy Tetradecenoyl-7 Coenzyme A -> pmet_C141OHc | cytosol | - | CPT1A or CPT1C or CPT1B | -
C141OHcNo1: Production of 3-Hydroxytetradecenoyl Carnitine (No1) | 0.0057438 prot_P50416 [extracellular] + pmet_C141OHc [cytosol] -> CoA [cytosol] + 3-Hydroxy Tetradecenoyl-7-Carnitine [cytosol] | several | - | CPT1A | -
arm_C141OHc_REV: Production of 3-Hydroxytetradecenoyl Carnitine (reversible) (arm) | CoA + 3-Hydroxy Tetradecenoyl-7-Carnitine -> pmet_C141OHc_REV | cytosol | - | CPT1A or CPT1C or CPT1B | -
C141OHc_REVNo1: Production of 3-Hydroxytetradecenoyl Carnitine (reversible) (No1) | 0.0057438 prot_P50416 [extracellular] + pmet_C141OHc_REV [cytosol] -> L-carnitine [cytosol] + 3-Hydroxy Tetradecenoyl-7 Coenzyme A [cytosol] | several | - | CPT1A | -
C141ACBP_REV: Transport of 3-Hydroxytetradecenoyl Coenzyme A from Mitochondria into Cytosol (reversible) | 3-Hydroxy Tetradecenoyl-7 Coenzyme A [cytosol] -> 3-Hydroxy Tetradecenoyl-7 Coenzyme A [mitochondria] | several | - | DBI | -
C141ACBP: Transport of 3-Hydroxytetradecenoyl Coenzyme A from Mitochondria into Cytosol | 3-Hydroxy Tetradecenoyl-7 Coenzyme A [mitochondria] -> 3-Hydroxy Tetradecenoyl-7 Coenzyme A [cytosol] | several | - | DBI | -
arm_C142CPT1: Production of Tetradecadienoylcarnitine (arm) | L-carnitine + Tetradecadienoyl Coenzyme A -> pmet_C142CPT1 | cytosol | - | CPT1A or CPT1C or CPT1B | -
C142CPT1No1: Production of Tetradecadienoylcarnitine (No1) | 0.0057438 prot_P50416 [extracellular] + pmet_C142CPT1 [cytosol] -> CoA [cytosol] + Tetradecadienoyl Carnitine [cytosol] | several | - | CPT1A | -
arm_C142CPT1_REV: Production of Tetradecadienoylcarnitine (reversible) (arm) | CoA + Tetradecadienoyl Carnitine -> pmet_C142CPT1_REV | cytosol | - | CPT1A or CPT1C or CPT1B | -
C142CPT1_REVNo1: Production of Tetradecadienoylcarnitine (reversible) (No1) | 0.0057438 prot_P50416 [extracellular] + pmet_C142CPT1_REV [cytosol] -> L-carnitine [cytosol] + Tetradecadienoyl Coenzyme A [cytosol] | several | - | CPT1A | -
arm_C142OHc: Production of 3-Hydroxytetradeca Dienoyl Carnitine (arm) | L-carnitine + 3-Hydroxy Trans5,8Tetradecadienoyl Coenzyme A -> pmet_C142OHc | cytosol | - | CPT1A or CPT1C or CPT1B | -
C142OHcNo1: Production of 3-Hydroxytetradeca Dienoyl Carnitine (No1) | 0.0057438 prot_P50416 [extracellular] + pmet_C142OHc [cytosol] -> CoA [cytosol] + 3-Hydroxy Trans5,8Tetradecadienoyl Carnitine [cytosol] | several | - | CPT1A | -
arm_C142OHc_REV: Production of 3-Hydroxytetradeca Dienoyl Carnitine (reversible) (arm) | CoA + 3-Hydroxy Trans5,8Tetradecadienoyl Carnitine -> pmet_C142OHc_REV | cytosol | - | CPT1A or CPT1C or CPT1B | -
C142OHc_REVNo1: Production of 3-Hydroxytetradeca Dienoyl Carnitine (reversible) (No1) | 0.0057438 prot_P50416 [extracellular] + pmet_C142OHc_REV [cytosol] -> L-carnitine [cytosol] + 3-Hydroxy Trans5,8Tetradecadienoyl Coenzyme A [cytosol] | several | - | CPT1A | -
C142ACBP_REV: Transport of 3-Hydroxytetradeca Dienoyl Coenzyme A from Mitochondria into Cytosol (reversible) | 3-Hydroxy Trans5,8Tetradecadienoyl Coenzyme A [cytosol] -> 3-Hydroxy Trans5,8Tetradecadienoyl Coenzyme A [mitochondria] | several | - | DBI | -
C142ACBP: Transport of 3-Hydroxytetradeca Dienoyl Coenzyme A from Mitochondria into Cytosol | 3-Hydroxy Trans5,8Tetradecadienoyl Coenzyme A [mitochondria] -> 3-Hydroxy Trans5,8Tetradecadienoyl Coenzyme A [cytosol] | several | - | DBI | -
arm_C14OHc: Production of 3-Hydroxytetradecanoylcarnitine (arm) | L-carnitine + (S)-3-hydroxytetradecanoyl-CoA -> pmet_C14OHc | cytosol | - | CPT1A or CPT1C or CPT1B | -
C14OHcNo1: Production of 3-Hydroxytetradecanoylcarnitine (No1) | 0.0057438 prot_P50416 [extracellular] + pmet_C14OHc [cytosol] -> CoA [cytosol] + 3-Hydroxy-Tetradecanoyl Carnitine [cytosol] | several | - | CPT1A | -
arm_C14OHc_REV: Production of 3-Hydroxytetradecanoylcarnitine (reversible) (arm) | CoA + 3-Hydroxy-Tetradecanoyl Carnitine -> pmet_C14OHc_REV | cytosol | - | CPT1A or CPT1C or CPT1B | -
C14OHc_REVNo1: Production of 3-Hydroxytetradecanoylcarnitine (reversible) (No1) | 0.0057438 prot_P50416 [extracellular] + pmet_C14OHc_REV [cytosol] -> L-carnitine [cytosol] + (S)-3-hydroxytetradecanoyl-CoA [cytosol] | several | - | CPT1A | -
HTDCACBP_REV: Transport of (S)-3-Hydroxytetradecanoyl Coenzyme A from Mitochondria into the Cytosol (reversible) | (S)-3-hydroxytetradecanoyl-CoA [cytosol] -> (S)-3-hydroxytetradecanoyl-CoA [mitochondria] | several | - | DBI | -
HTDCACBP: Transport of (S)-3-Hydroxytetradecanoyl Coenzyme A from Mitochondria into the Cytosol | (S)-3-hydroxytetradecanoyl-CoA [mitochondria] -> (S)-3-hydroxytetradecanoyl-CoA [cytosol] | several | - | DBI | -
arm_C161OHc: Production of 3-Hydroxyhexadecenoylcarnitine (arm) | L-carnitine + 3-Hydroxyhexadecenoyl Coenzyme A -> pmet_C161OHc | cytosol | - | CPT1A or CPT1C or CPT1B | -
C161OHcNo1: Production of 3-Hydroxyhexadecenoylcarnitine (No1) | 0.0057438 prot_P50416 [extracellular] + pmet_C161OHc [cytosol] -> CoA [cytosol] + 3-Hydroxyhexadecenoylcarnitine [cytosol] | several | - | CPT1A | -
arm_C161OHc_REV: Production of 3-Hydroxyhexadecenoylcarnitine (reversible) (arm) | CoA + 3-Hydroxyhexadecenoylcarnitine -> pmet_C161OHc_REV | cytosol | - | CPT1A or CPT1C or CPT1B | -
C161OHc_REVNo1: Production of 3-Hydroxyhexadecenoylcarnitine (reversible) (No1) | 0.0057438 prot_P50416 [extracellular] + pmet_C161OHc_REV [cytosol] -> L-carnitine [cytosol] + 3-Hydroxyhexadecenoyl Coenzyme A [cytosol] | several | - | CPT1A | -
HDECEACBP_REV: Transport of 3-Hydroxyhexadecenoylcoa from Mitochondria into the Cytosol (reversible) | 3-Hydroxyhexadecenoyl Coenzyme A [cytosol] -> 3-Hydroxyhexadecenoyl Coenzyme A [mitochondria] | several | - | DBI | -
HDECEACBP: Transport of 3-Hydroxyhexadecenoylcoa from Mitochondria into the Cytosol | 3-Hydroxyhexadecenoyl Coenzyme A [mitochondria] -> 3-Hydroxyhexadecenoyl Coenzyme A [cytosol] | several | - | DBI | -
arm_C162OHc: Production of 3-Hydroxy Hexadecadienoyl Carnitine (arm) | L-carnitine + 3-Hydroxy Trans7,10-Hexadecadienoyl Coenzyme A -> pmet_C162OHc | cytosol | - | CPT1A or CPT1C or CPT1B | -
C162OHcNo1: Production of 3-Hydroxy Hexadecadienoyl Carnitine (No1) | 0.0057438 prot_P50416 [extracellular] + pmet_C162OHc [cytosol] -> CoA [cytosol] + 3-Hydroxy Trans7,10-Hexadecadienoyl Carnitine [cytosol] | several | - | CPT1A | -
arm_C162OHc_REV: Production of 3-Hydroxy Hexadecadienoyl Carnitine (reversible) (arm) | CoA + 3-Hydroxy Trans7,10-Hexadecadienoyl Carnitine -> pmet_C162OHc_REV | cytosol | - | CPT1A or CPT1C or CPT1B | -
C162OHc_REVNo1: Production of 3-Hydroxy Hexadecadienoyl Carnitine (reversible) (No1) | 0.0057438 prot_P50416 [extracellular] + pmet_C162OHc_REV [cytosol] -> L-carnitine [cytosol] + 3-Hydroxy Trans7,10-Hexadecadienoyl Coenzyme A [cytosol] | several | - | CPT1A | -
C162ACBP_REV: Transport of 3-Hydroxy Trans7, 10-Hexadecadienoylcoa from Mitochondria into Cytosol (reversible) | 3-Hydroxy Trans7,10-Hexadecadienoyl Coenzyme A [cytosol] -> 3-Hydroxy Trans7,10-Hexadecadienoyl Coenzyme A [mitochondria] | several | - | DBI | -
C162ACBP: Transport of 3-Hydroxy Trans7, 10-Hexadecadienoylcoa from Mitochondria into Cytosol | 3-Hydroxy Trans7,10-Hexadecadienoyl Coenzyme A [mitochondria] -> 3-Hydroxy Trans7,10-Hexadecadienoyl Coenzyme A [cytosol] | several | - | DBI | -
arm_C16DCc: Production of Hexadecanedioylcarnitine (arm) | L-carnitine + Hexadecanedioyl Coenzyme A -> pmet_C16DCc | cytosol | - | CPT1A or CPT1C or CPT1B | -
C16DCcNo1: Production of Hexadecanedioylcarnitine (No1) | 0.0057438 prot_P50416 [extracellular] + pmet_C16DCc [cytosol] -> CoA [cytosol] + Hexadecanedioic Acid Mono-L-Carnitine Ester [cytosol] | several | - | CPT1A | -
arm_C16DCc_REV: Production of Hexadecanedioylcarnitine (reversible) (arm) | CoA + Hexadecanedioic Acid Mono-L-Carnitine Ester -> pmet_C16DCc_REV | cytosol | - | CPT1A or CPT1C or CPT1B | -
C16DCc_REVNo1: Production of Hexadecanedioylcarnitine (reversible) (No1) | 0.0057438 prot_P50416 [extracellular] + pmet_C16DCc_REV [cytosol] -> L-carnitine [cytosol] + Hexadecanedioyl Coenzyme A [cytosol] | several | - | CPT1A | -
HEXDICOAACBP_REV: Transport of Hexadecanedioyl Coa (reversible) | Hexadecanedioyl Coenzyme A [cytosol] -> Hexadecanedioyl Coenzyme A [endoplasmic reticulum] | several | - | DBI | -
HEXDICOAACBP: Transport of Hexadecanedioyl Coa | Hexadecanedioyl Coenzyme A [endoplasmic reticulum] -> Hexadecanedioyl Coenzyme A [cytosol] | several | - | DBI | -
HEXDICOAACBPx: Transport of Hexadecanedioyl Coa | Hexadecanedioyl Coenzyme A [endoplasmic reticulum] -> Hexadecanedioyl Coenzyme A [peroxisome] | several | - | DBI | -
FAOXC16DCC14DCxNo1: Fatty Acid Beta Oxidation (C16Dc->C14Dc), Peroxisomal (No1) | CoA [peroxisome] + H2O [peroxisome] + NAD+ [peroxisome] + O2 [peroxisome] + Hexadecanedioyl Coenzyme A [peroxisome] + 1.5288e-07 prot_Q08426 [extracellular] + 1.5288e-07 prot_Q15067 [extracellular] + 1.5288e-07 prot_P09110 [extracellular] + 1.5288e-07 prot_P51659 [extracellular] -> acetyl-CoA [peroxisome] + H+ [peroxisome] + H2O2 [peroxisome] + NADH [peroxisome] + Tetradecanedioyl Coenzyme A [peroxisome] | several | - | ACAA1 and EHHADH and HSD17B4 and ACOX1 | -
FAOXC14DCC12DCxNo1: Fatty Acid Beta Oxidation (C14Dc->C12Dc), Peroxisomal (No1) | CoA [peroxisome] + H2O [peroxisome] + NAD+ [peroxisome] + O2 [peroxisome] + Tetradecanedioyl Coenzyme A [peroxisome] + 1.5288e-07 prot_Q08426 [extracellular] + 1.5288e-07 prot_Q15067 [extracellular] + 1.5288e-07 prot_P09110 [extracellular] + 1.5288e-07 prot_P51659 [extracellular] -> acetyl-CoA [peroxisome] + H+ [peroxisome] + H2O2 [peroxisome] + NADH [peroxisome] + Dodecanedioyl Coenzyme A [peroxisome] | several | - | ACAA1 and EHHADH and HSD17B4 and ACOX1 | -
C12DCACOTNo1: Thioesterification of Dodecanedioyl Coenzyme A for Release into Cytosol (No1) | H2O [peroxisome] + Dodecanedioyl Coenzyme A [peroxisome] + 1.5964e-07 prot_O14734 [extracellular] -> CoA [peroxisome] + H+ [peroxisome] + Dodecanedioic Acid [peroxisome] | several | - | ACOT8 | -
FAOXC12DCC10DCxNo1: Fatty Acid Beta Oxidation (C12Dc->C10Dc), Peroxisomal (No1) | CoA [peroxisome] + H2O [peroxisome] + NAD+ [peroxisome] + O2 [peroxisome] + Dodecanedioyl Coenzyme A [peroxisome] + 1.5288e-07 prot_Q08426 [extracellular] + 1.5288e-07 prot_Q15067 [extracellular] + 1.5288e-07 prot_P09110 [extracellular] + 1.5288e-07 prot_P51659 [extracellular] -> acetyl-CoA [peroxisome] + H+ [peroxisome] + H2O2 [peroxisome] + NADH [peroxisome] + Sebacoyl Coenzyme A [peroxisome] | several | - | ACAA1 and EHHADH and HSD17B4 and ACOX1 | -
RE3158X_REVNo1: Acetyl Coenzyme A C-Acyltransferase (reversible) (No1) | acetyl-CoA [peroxisome] + (7Z,10Z,13Z,16Z)-docosatetraenoyl-CoA [peroxisome] + 0.00019841 prot_P09110 [extracellular] -> 3-oxo-all-cis-6,9,12,15,18-tetracosapentaenoyl-CoA [peroxisome] + CoA [peroxisome] + 2 H+ [peroxisome] | several | - | ACAA1 | -
RE3158XNo1: Acetyl Coenzyme A C-Acyltransferase (No1) | 3-oxo-all-cis-6,9,12,15,18-tetracosapentaenoyl-CoA [peroxisome] + CoA [peroxisome] + 2 H+ [peroxisome] + 1.8769e-05 prot_P09110 [extracellular] -> acetyl-CoA [peroxisome] + (7Z,10Z,13Z,16Z)-docosatetraenoyl-CoA [peroxisome] | several | - | ACAA1 | -
arm_FAOXC2242046x: Beta Oxidation of Long Chain Fatty Acid (arm) | CoA + H2O + NAD+ + O2 + (7Z,10Z,13Z,16Z)-docosatetraenoyl-CoA -> pmet_FAOXC2242046x | peroxisome | - | (ACAA1 and HSD17B4 and ACOX1) or (ACAA1 and EHHADH and ACOX1) | -
FAOXC2242046xNo1: Beta Oxidation of Long Chain Fatty Acid (No1) | 1.4172e-06 prot_Q15067 [extracellular] + 1.4172e-06 prot_P09110 [extracellular] + 1.4172e-06 prot_P51659 [extracellular] + pmet_FAOXC2242046x [peroxisome] -> acetyl-CoA [peroxisome] + arachidonyl-CoA [peroxisome] + H+ [peroxisome] + H2O2 [peroxisome] + NADH [peroxisome] | several | - | ACAA1 and HSD17B4 and ACOX1 | -
r0443No1: Palmitoyl Coenzyme A:L-Carnitine O-Palmitoyltransferase (No1) | arachidonyl-CoA [peroxisome] + L-carnitine [peroxisome] + 0.0057438 prot_P50416 [extracellular] + 0.0057438 prot_P23786 [extracellular] -> CoA [peroxisome] + arachidonyl-carnitine [peroxisome] | several | - | CPT1A and CPT2 | -
FAOXC2242046xNo2: Beta Oxidation of Long Chain Fatty Acid (No2) | 1.5288e-07 prot_Q08426 [extracellular] + 1.5288e-07 prot_Q15067 [extracellular] + 1.5288e-07 prot_P09110 [extracellular] + pmet_FAOXC2242046x [peroxisome] -> acetyl-CoA [peroxisome] + arachidonyl-CoA [peroxisome] + H+ [peroxisome] + H2O2 [peroxisome] + NADH [peroxisome] | several | - | ACAA1 and EHHADH and ACOX1 | -
FAOXC10DCC8DCxNo1: Fatty Acid Beta Oxidation (C10Dc->C8Dc) (No1) | CoA [peroxisome] + H2O [peroxisome] + NAD+ [peroxisome] + O2 [peroxisome] + Sebacoyl Coenzyme A [peroxisome] + 1.5288e-07 prot_Q08426 [extracellular] + 1.5288e-07 prot_Q15067 [extracellular] + 1.5288e-07 prot_P09110 [extracellular] + 1.5288e-07 prot_P51659 [extracellular] -> acetyl-CoA [peroxisome] + H+ [peroxisome] + H2O2 [peroxisome] + NADH [peroxisome] + Suberyl Coenzyme A [peroxisome] | several | - | ACAA1 and EHHADH and HSD17B4 and ACOX1 | -
FAOXC8DCC6DCxNo1: Fatty Acid Beta Oxidation (C8Dc->C6Dc), Peroxisomal (No1) | CoA [peroxisome] + H2O [peroxisome] + NAD+ [peroxisome] + O2 [peroxisome] + Suberyl Coenzyme A [peroxisome] + 1.5288e-07 prot_Q08426 [extracellular] + 1.5288e-07 prot_Q15067 [extracellular] + 1.5288e-07 prot_P09110 [extracellular] + 1.5288e-07 prot_P51659 [extracellular] -> acetyl-CoA [peroxisome] + H+ [peroxisome] + H2O2 [peroxisome] + NADH [peroxisome] + Adipoyl Coenzyme A [peroxisome] | several | - | ACAA1 and EHHADH and HSD17B4 and ACOX1 | -
ADPCOACROTNo1: Production of Adipoyl Carnitine (No1) | L-carnitine [peroxisome] + Adipoyl Coenzyme A [peroxisome] + 0.00075689 prot_Q9UKG9 [extracellular] -> CoA [peroxisome] + Adipoyl Carnitine [peroxisome] | several | - | CROT | -
C6DCCACT: Transport of Adipoyl Carnitine into Cytosol | Adipoyl Carnitine [peroxisome] -> Adipoyl Carnitine [cytosol] | several | - | SLC25A20 | -
C6DCCACT_REV: Transport of Adipoyl Carnitine into Cytosol (reversible) | Adipoyl Carnitine [cytosol] -> Adipoyl Carnitine [peroxisome] | several | - | SLC25A20 | -
ADPCOACROT_REVNo1: Production of Adipoyl Carnitine (reversible) (No1) | CoA [peroxisome] + Adipoyl Carnitine [peroxisome] + 0.00075689 prot_Q9UKG9 [extracellular] -> L-carnitine [peroxisome] + Adipoyl Coenzyme A [peroxisome] | several | - | CROT | -
ADPCOAPTENo1: Thioesterification of Adipoyl Coenzyme A for Release into Cytosol (No1) | H2O [peroxisome] + Adipoyl Coenzyme A [peroxisome] + 1.5964e-07 prot_O14734 [extracellular] -> CoA [peroxisome] + H+ [peroxisome] + Adipic Acid [peroxisome] | several | - | ACOT8 | -
FAOXC6DCC4DCxNo1: Fatty Acid Beta Oxidation (C6Dc->C4Dc), Peroxisomal (No1) | CoA [peroxisome] + H2O [peroxisome] + NAD+ [peroxisome] + O2 [peroxisome] + Adipoyl Coenzyme A [peroxisome] + 1.5288e-07 prot_Q08426 [extracellular] + 1.5288e-07 prot_Q15067 [extracellular] + 1.5288e-07 prot_P09110 [extracellular] + 1.5288e-07 prot_P51659 [extracellular] -> acetyl-CoA [peroxisome] + H+ [peroxisome] + H2O2 [peroxisome] + NADH [peroxisome] + succinyl-CoA [peroxisome] | several | - | ACAA1 and EHHADH and HSD17B4 and ACOX1 | -
SUCCCROTNo1: Production of Succinyl Carnitine (No1) | L-carnitine [peroxisome] + succinyl-CoA [peroxisome] + 0.00075689 prot_Q9UKG9 [extracellular] -> CoA [peroxisome] + Succinyl Carnitine [peroxisome] | several | - | CROT | -
C4DCCACT: Transport of Succinyl Carnitine into Cytosol | Succinyl Carnitine [peroxisome] -> Succinyl Carnitine [cytosol] | several | - | SLC25A20 | -
C4DCCACT_REV: Transport of Succinyl Carnitine into Cytosol (reversible) | Succinyl Carnitine [cytosol] -> Succinyl Carnitine [peroxisome] | several | - | SLC25A20 | -
SUCCCROT_REVNo1: Production of Succinyl Carnitine (reversible) (No1) | CoA [peroxisome] + Succinyl Carnitine [peroxisome] + 0.00075689 prot_Q9UKG9 [extracellular] -> L-carnitine [peroxisome] + succinyl-CoA [peroxisome] | several | - | CROT | -
arm_CSNAT2x: Carnitine Dimethyl Nonanoyl Transferase, Revsible, Peroxisomal (arm) | L-carnitine + 4,8 Dimethylnonanoyl Coenzyme A -> pmet_CSNAT2x | peroxisome | - | CROT or CRAT | -
CSNAT2xNo1: Carnitine Dimethyl Nonanoyl Transferase, Revsible, Peroxisomal (No1) | 0.00075689 prot_Q9UKG9 [extracellular] + pmet_CSNAT2x [peroxisome] -> CoA [peroxisome] + 4,8-dimethylnonanoylcarnitine [peroxisome] | several | - | CROT | -
arm_CSNAT2x_REV: Carnitine Dimethyl Nonanoyl Transferase, Revsible, Peroxisomal (reversible) (arm) | CoA + 4,8-dimethylnonanoylcarnitine -> pmet_CSNAT2x_REV | peroxisome | - | CROT or CRAT | -
CSNAT2x_REVNo1: Carnitine Dimethyl Nonanoyl Transferase, Revsible, Peroxisomal (reversible) (No1) | 0.00075689 prot_Q9UKG9 [extracellular] + pmet_CSNAT2x_REV [peroxisome] -> L-carnitine [peroxisome] + 4,8 Dimethylnonanoyl Coenzyme A [peroxisome] | several | - | CROT | -
r0437No1: Palmitoyl Coenzyme A:L-Carnitine O-Palmitoyltransferase (No1) | L-carnitine [peroxisome] + palmitoyl-CoA [peroxisome] + 0.0057438 prot_P50416 [extracellular] + 0.0057438 prot_P23786 [extracellular] -> CoA [peroxisome] + L-palmitoylcarnitine [peroxisome] | several | - | CPT1A and CPT2 | -
r0437_REVNo1: Palmitoyl Coenzyme A:L-Carnitine O-Palmitoyltransferase (reversible) (No1) | CoA [peroxisome] + L-palmitoylcarnitine [peroxisome] + 0.0057438 prot_P50416 [extracellular] + 0.0057438 prot_P23786 [extracellular] -> L-carnitine [peroxisome] + palmitoyl-CoA [peroxisome] | several | - | CPT1A and CPT2 | -
r0440No1: Palmitoyl Coenzyme A:L-Carnitine O-Palmitoyltransferase (No1) | L-carnitine [peroxisome] + linoleoyl-CoA [peroxisome] + 0.0057438 prot_P50416 [extracellular] + 0.0057438 prot_P23786 [extracellular] -> CoA [peroxisome] + linoleic-carnitine [peroxisome] | several | - | CPT1A and CPT2 | -
FAOXC12DCxNo1: Production of Dodecanedioyl Carnitine (No1) | L-carnitine [peroxisome] + Dodecanedioyl Coenzyme A [peroxisome] + 0.00075689 prot_Q9UKG9 [extracellular] -> CoA [peroxisome] + Dodecanedioyl Carnitine [peroxisome] | several | - | CROT | -
FAOXC12DCTc: Transport of Dodecanedioyl Carnitine into Cytosol | Dodecanedioyl Carnitine [peroxisome] -> Dodecanedioyl Carnitine [cytosol] | several | - | SLC25A20 | -
FAOXC12DCTc_REV: Transport of Dodecanedioyl Carnitine into Cytosol (reversible) | Dodecanedioyl Carnitine [cytosol] -> Dodecanedioyl Carnitine [peroxisome] | several | - | SLC25A20 | -
FAOXC12DCx_REVNo1: Production of Dodecanedioyl Carnitine (reversible) (No1) | CoA [peroxisome] + Dodecanedioyl Carnitine [peroxisome] + 0.00075689 prot_Q9UKG9 [extracellular] -> L-carnitine [peroxisome] + Dodecanedioyl Coenzyme A [peroxisome] | several | - | CROT | -
SEBCOACROTNo1: Production of Sebacoyl Carnitine (No1) | L-carnitine [peroxisome] + Sebacoyl Coenzyme A [peroxisome] + 0.00075689 prot_Q9UKG9 [extracellular] -> CoA [peroxisome] + Sebacoyl Carnitine [peroxisome] | several | - | CROT | -
SEBCOACROT_REVNo1: Production of Sebacoyl Carnitine (reversible) (No1) | CoA [peroxisome] + Sebacoyl Carnitine [peroxisome] + 0.00075689 prot_Q9UKG9 [extracellular] -> L-carnitine [peroxisome] + Sebacoyl Coenzyme A [peroxisome] | several | - | CROT | -
SUBERCROTNo1: Production of Suberyl Carnitine (No1) | L-carnitine [peroxisome] + Suberyl Coenzyme A [peroxisome] + 0.00075689 prot_Q9UKG9 [extracellular] -> CoA [peroxisome] + Suberyl Carnitine [peroxisome] | several | - | CROT | -
SUBERCACT: Transport of Suberyl Carnitine into Cytosol | Suberyl Carnitine [peroxisome] -> Suberyl Carnitine [cytosol] | several | - | SLC25A20 | -
SUBERCACT_REV: Transport of Suberyl Carnitine into Cytosol (reversible) | Suberyl Carnitine [cytosol] -> Suberyl Carnitine [peroxisome] | several | - | SLC25A20 | -
SUBERCROT_REVNo1: Production of Suberyl Carnitine (reversible) (No1) | CoA [peroxisome] + Suberyl Carnitine [peroxisome] + 0.00075689 prot_Q9UKG9 [extracellular] -> L-carnitine [peroxisome] + Suberyl Coenzyme A [peroxisome] | several | - | CROT | -
SBCOAACOTxNo1: Thioesterification of Suberyl Coenzyme A for Release into Cytosol (No1) | H2O [peroxisome] + Suberyl Coenzyme A [peroxisome] + 1.5964e-07 prot_O14734 [extracellular] -> CoA [peroxisome] + H+ [peroxisome] + Suberic Acid [peroxisome] | several | - | ACOT8 | -
arm_3OHSUBCOAx: Formation of 3-Hydoxy-Suberyl Coa (arm) | H2O + O2 + Suberyl Coenzyme A -> pmet_3OHSUBCOAx | peroxisome | - | (EHHADH and ACOX1) or (ECH1 and ACOX1) | -
3OHSUBCOAxNo1: Formation of 3-Hydoxy-Suberyl Coa (No1) | 1.5288e-07 prot_Q08426 [extracellular] + 1.5288e-07 prot_Q15067 [extracellular] + pmet_3OHSUBCOAx [peroxisome] -> H2O2 [peroxisome] + 3-Hydoxy-Suberyl Coenzyme A [peroxisome] | several | - | EHHADH and ACOX1 | -
3OHSUBCOAxNo2: Formation of 3-Hydoxy-Suberyl Coa (No2) | 12.8601 prot_Q15067 [extracellular] + 12.8601 prot_Q13011 [extracellular] + pmet_3OHSUBCOAx [peroxisome] -> H2O2 [peroxisome] + 3-Hydoxy-Suberyl Coenzyme A [peroxisome] | several | - | ECH1 and ACOX1 | -
arm_C8DCc_REV: Production of Suberylcarnitine (reversible) (arm) | CoA + Suberyl Carnitine -> pmet_C8DCc_REV | cytosol | - | CPT1A or CPT1C or CPT1B | -
C8DCc_REVNo1: Production of Suberylcarnitine (reversible) (No1) | 0.0057438 prot_P50416 [extracellular] + pmet_C8DCc_REV [cytosol] -> L-carnitine [cytosol] + Suberyl Coenzyme A [cytosol] | several | - | CPT1A | -
arm_C16OHc: Production of 3-Hydroxyhexadecanoylcarnitinec (arm) | L-carnitine + 3-Hydroxyhexadecanoyl Coenzyme A -> pmet_C16OHc | cytosol | - | CPT1A or CPT1C or CPT1B | -
C16OHcNo1: Production of 3-Hydroxyhexadecanoylcarnitinec (No1) | 0.0057438 prot_P50416 [extracellular] + pmet_C16OHc [cytosol] -> CoA [cytosol] + 3-Hydroxyhexadecanoylcarnitine [cytosol] | several | - | CPT1A | -
arm_C16OHc_REV: Production of 3-Hydroxyhexadecanoylcarnitinec (reversible) (arm) | CoA + 3-Hydroxyhexadecanoylcarnitine -> pmet_C16OHc_REV | cytosol | - | CPT1A or CPT1C or CPT1B | -
C16OHc_REVNo1: Production of 3-Hydroxyhexadecanoylcarnitinec (reversible) (No1) | 0.0057438 prot_P50416 [extracellular] + pmet_C16OHc_REV [cytosol] -> L-carnitine [cytosol] + 3-Hydroxyhexadecanoyl Coenzyme A [cytosol] | several | - | CPT1A | -